Pyrimidine metabolism in an organism or community that the file does not name
Subsystem of GCF_022693565.1 (pascalaldo/bigg_models_data), a genome-scale metabolic model of an organism or community that the file does not name. It holds 19 reactions and 7 genes.
The model file names no subsystems; reactions are grouped by the subsystem or pathway that their identifiers have in BiGG, VMH, KEGG or MetaCyc, so a group may be only a fragment of its pathway.

reaction | equation | compartment | EC | gene rule | PMID
DATUP: DATP:uridine 5'-phosphotransferase | DATP + Uridine → DADP + H+ + UMP | cytosol | 2.7.1.48 | CLOINNGCF_022693565_14985 | -
DCMPDA: DCMP deaminase | DCMP + H2O + H+ → DUMP + Ammonium | cytosol | 3.5.4.12 | CLOINNGCF_022693565_12715 or CLOINNGCF_022693565_18185 | -
DGTUP: DGTP:uridine 5'-phosphotransferase | DGTP + Uridine → DGDP + H+ + UMP | cytosol | 2.7.1.48 | CLOINNGCF_022693565_14985 | -
DTTUP: DTTP:uridine 5'-phosphotransferase | DTTP + Uridine → DTDP + H+ + UMP | cytosol | 2.7.1.48 | CLOINNGCF_022693565_14985 | -
PYNP1: Pyrimidine-nucleoside phosphorylase (cytosine) | Cytosine + Alpha-D-Ribose 1-phosphate ⇌ Cytidine + Phosphate | cytosol | 2.4.2.2 | CLOINNGCF_022693565_00840 | -
DATCY: DATP:cytidine 5'-phosphotransferase | Cytidine + DATP → CMP + DADP + H+ | cytosol | 2.7.1.48 | CLOINNGCF_022693565_14985 | -
DCTCP: DCTP:cytidine 5'-phosphotransferase | Cytidine + DCTP → CMP + DCDP + H+ | cytosol | 2.7.1.48 | CLOINNGCF_022693565_14985 | -
DGTCY: DGTP:cytidine 5'-phosphotransferase | Cytidine + DGTP → CMP + DGDP + H+ | cytosol | 2.7.1.48 | CLOINNGCF_022693565_14985 | -
DTTGY: DTTP:cytidine 5'-phosphotransferase | Cytidine + DTTP → CMP + DTDP + H+ | cytosol | 2.7.1.48 | CLOINNGCF_022693565_14985 | -
DUTCP: DUTP:cytidine 5'-phosphotransferase | Cytidine + DUTP ⇌ CMP + DUDP + H+ | cytosol | 2.7.1.48 | CLOINNGCF_022693565_14985 | -
ITCY: ITP:cytidine 5'-phosphotransferase | Cytidine + ITP → CMP + H+ + IDP | cytosol | 2.7.1.48 | CLOINNGCF_022693565_01870 or CLOINNGCF_022693565_14985 | -
PYK5: Pyruvate kinase(5) | H+ + IDP + Phosphoenolpyruvate → ITP + Pyruvate | cytosol | 2.7.1.40 | CLOINNGCF_022693565_12120 | -
URIK3: Uridine kinase (ITP:Uridine) | ITP + Uridine → H+ + IDP + UMP | cytosol | 2.7.1.48 | CLOINNGCF_022693565_01870 or CLOINNGCF_022693565_14985 | -
UTCY: UTP:cytidine 5'-phosphotransferase | Cytidine + UTP → CMP + H+ + UDP | cytosol | 2.7.1.48 | CLOINNGCF_022693565_14985 | -
RNTR3_2 | CTP + Reduced FMN → DCTP + FMN C17H19N4O9P + H2O | cytosol | - | CLOINNGCF_022693565_16835 | -
DCTUP: DCTP:uridine 5'-phosphotransferase | DCTP + Uridine → DCDP + H+ + UMP | cytosol | 2.7.1.48 | CLOINNGCF_022693565_14985 | -
RNTR4_2 | Reduced FMN + UTP → DUTP + FMN C17H19N4O9P + H2O | cytosol | - | CLOINNGCF_022693565_16835 | -
DUTUP: DUTP:uridine 5'-phosphotransferase | DUTP + Uridine → DUDP + H+ + UMP | cytosol | 2.7.1.48 | CLOINNGCF_022693565_14985 | -
UTUP: UTP:uridine 5'-phosphotransferase | Uridine + UTP → H+ + UDP + UMP | cytosol | 2.7.1.48 | CLOINNGCF_022693565_14985 | -

Genes: CLOINNGCF_022693565_14985, CLOINNGCF_022693565_12715, CLOINNGCF_022693565_18185, CLOINNGCF_022693565_01870, CLOINNGCF_022693565_12120, CLOINNGCF_022693565_00840, CLOINNGCF_022693565_16835